Cardiolipin Biosynthesis CL(i-14:0/17:0/18:0/25:0) (SMP0690803)

Organism: Rattus norvegicus
Category: Metabolite Pathway / Metabolic
Propagated by homology from SMP0237409

Summary
Cardiolipin (CL) is an important component of the inner mitochondrial membrane where it constitutes about 20% of the total lipid composition. It is essential for the optimal function of numerous enzymes that are involved in mitochondrial energy metabolism (Wikipedia). Cardiolipin biosynthesis occurs mainly in the mitochondria, but there also exists an alternative synthesis route for CDP-diacylglycerol that takes place in the endoplasmic reticulum. This second route may supplement this pathway. All membrane-localized enzymes are coloured dark green in the image. First, dihydroxyacetone phosphate (or glycerone phosphate) from glycolysis is used by the cytosolic enzyme glycerol-3-phosphate dehydrogenase [NAD(+)] to synthesize sn-glycerol 3-phosphate. Second, the mitochondrial outer membrane enzyme glycerol-3-phosphate acyltransferase esterifies an acyl-group to the sn-1 position of sn-glycerol 3-phosphate to form 1-acyl-sn-glycerol 3-phosphate (lysophosphatidic acid or LPA). Third, the enzyme 1-acyl-sn-glycerol-3-phosphate acyltransferase converts LPA into phosphatidic acid (PA or 1,2-diacyl-sn-glycerol 3-phosphate) by esterifying an acyl-group to the sn-2 position of the glycerol backbone. PA is then transferred to the inner mitochondrial membrane to continue cardiolipin synthesis. Fourth, magnesium-dependent phosphatidate cytidylyltransferase catalyzes the conversion of PA into CDP-diacylglycerol. Fifth, CDP-diacylglycerol--glycerol-3-phosphate 3-phosphatidyltransferase synthesizes phosphatidylglycerophosphate (PGP). Sixth, phosphatidylglycerophosphatase and protein-tyrosine phosphatase dephosphorylates PGP to form phosphatidylglycerol (PG). Last, cardiolipin synthase catalyzes the synthesis of cardiolipin by transferring a phosphatidyl group from a second CDP-diacylglycerol to PG. It requires a divalent metal cation cofactor.

References
PMID 15057822, PMID 22673903, PMID 15489334, PMID 15632090